Purine metabolism in an organism or community that the file does not name
Subsystem of Model Exported from COBRA Toolbox (HaijiaoShi/BIM), a genome-scale metabolic model of an organism or community that the file does not name. It holds 41 reactions and 8 genes.
The model file names no subsystems; reactions are grouped by the subsystem or pathway that their identifiers have in BiGG, VMH, KEGG or MetaCyc, so a group may be only a fragment of its pathway.

- ATP + Deoxyguanosine -> ADP + dGMP in the cytosol. ATP:deoxyguanosine 5-phosphotransferase (EC 2.7.1.113, 2.7.1.145, 2.7.1.74), encoded by RTMO02910.
- ATP + Deoxyadenosine -> ADP + dAMP in the cytosol. ATP:deoxyadenosine 5-phosphotransferase (EC 2.7.1.145, 2.7.1.74, 2.7.1.76), encoded by RTMO02909.
- ATP -> RNA + Pyrophosphate in the cytosol. ATP:polynucleotide adenylyltransferase;, no gene assigned.
- RNA + Pyrophosphate -> ATP in the cytosol. ATP:polynucleotide adenylyltransferase; (reversible), no gene assigned.
- RNA + Pyrophosphate -> GTP in the cytosol. GTP:RNA guanylyltransferase (DNA-directed); (reversible), no gene assigned.
- RNA + ADP -> Orthophosphate in the cytosol. polyribonucleotide:phosphate adenylyltransferase (reversible), no gene assigned.
- RNA + GDP -> Orthophosphate in the cytosol. polyribonucleotide:phosphate guanylyltransferase (reversible), no gene assigned.
- GTP -> RNA + Pyrophosphate in the cytosol. GTP:RNA guanylyltransferase (DNA-directed);, no gene assigned.
- Orthophosphate -> RNA + ADP in the cytosol. polyribonucleotide:phosphate adenylyltransferase, no gene assigned.
- Orthophosphate -> RNA + GDP in the cytosol. polyribonucleotide:phosphate guanylyltransferase, no gene assigned.
- AMP + ATP -> ap4a + H2O in the cytosol. P1,P4-bis(5'-adenosyl)-tetraphosphate adenylohydrolase (reversible), no gene assigned.
- ap4a + H2O -> AMP + ATP in the cytosol. P1,P4-bis(5'-adenosyl)-tetraphosphate adenylohydrolase, no gene assigned.
- Guanosine3'-diphosphate5'-triphosphate + H2O + 3 H+ + 0.010632 prot_AOT13_RS10900 -> Orthophosphate + Guanosine 3'-diphosphate 5'-diphosphate in the cytosol. guanosine 3-diphosphate 5-triphosphate 5-phosphohydrolase (No1) (EC 3.6.1.11, 3.6.1.40), encoded by RTMO01592 or RTMO01591.
- dITP; + H2O -> 2'-Deoxyinosine 5'-phosphate; + Pyrophosphate in the cytosol. 2'-deoxyinosine-5'-triphosphate pyrophosphohydrolase;, no gene assigned.
- 2'-Deoxyinosine 5'-phosphate; + Pyrophosphate -> dITP; + H2O in the cytosol. 2'-deoxyinosine-5'-triphosphate pyrophosphohydrolase; (reversible), no gene assigned.
- dATP -> DNA + Pyrophosphate in the cytosol. Deoxyadenosine 5'-triphosphate:DNA deoxynucleotidyltransferase (DNA-directed), no gene assigned.
- DNA + Pyrophosphate -> dATP in the cytosol. Deoxyadenosine 5'-triphosphate:DNA deoxynucleotidyltransferase (DNA-directed) (reversible), no gene assigned.
- DNA + Pyrophosphate -> dGTP in the cytosol. Deoxyguanosine 5'-triphosphate:DNA deoxynucleotidyltransferase (DNA-directed) (reversible), no gene assigned.
- dGTP -> DNA + Pyrophosphate in the cytosol. Deoxyguanosine 5'-triphosphate:DNA deoxynucleotidyltransferase (DNA-directed), no gene assigned.
- dGTP + Pyruvate + 0.0013946 prot_AOT13_RS18170 -> dGDP + Phosphoenolpyruvate in the cytosol. dGTP:pyruvate 2-O-phosphotransferase (No1) (EC 2.7.1.40), encoded by RTMO02253. Closed in the default model.
- ATP + dGDP + 0.30175 prot_AOT13_RS15625 -> ADP + dGTP in the cytosol. ATP:dGDP phosphotransferase (No1) (EC 2.7.4.6), encoded by RTMO04294 or RTMO05248.
- ADP + dGTP + 0.14826 prot_AOT13_RS15625 -> ATP + dGDP in the cytosol. ATP:dGDP phosphotransferase (reversible) (No1) (EC 2.7.4.6), encoded by RTMO04294 or RTMO05248.
- dGDP + Phosphoenolpyruvate + 0.0045698 prot_AOT13_RS18170 -> dGTP + Pyruvate in the cytosol. dGTP:pyruvate 2-O-phosphotransferase (reversible) (No1) (EC 2.7.1.40), encoded by RTMO02253.
- H2O + Hypoxanthine + NAD+ -> H+ + NADH + Xanthine in the cytosol. hypoxanthine:NAD+ oxidoreductase, no gene assigned.
- H2O + NAD+ + Xanthine -> Urate; + H+ + NADH in the cytosol. xanthine:NAD+ oxidoreductase, no gene assigned.
- Urate; + H+ + NADH -> H2O + NAD+ + Xanthine in the cytosol. xanthine:NAD+ oxidoreductase (reversible), no gene assigned.
- H+ + NADH + Xanthine -> H2O + Hypoxanthine + NAD+ in the cytosol. hypoxanthine:NAD+ oxidoreductase (reversible), no gene assigned.
- H2O + ITP -> IMP + Pyrophosphate in the cytosol. Inosine 5'-triphosphate pyrophosphohydrolase, no gene assigned.
- IMP + Pyrophosphate -> H2O + ITP in the cytosol. Inosine 5'-triphosphate pyrophosphohydrolase (reversible), no gene assigned.
- H2O + ITP -> IDP + Orthophosphate in the cytosol. ITP phosphohydrolase, no gene assigned.
- IDP + Orthophosphate -> H2O + ITP in the cytosol. ITP phosphohydrolase (reversible), no gene assigned.
- ADP + ITP + 0.14826 prot_AOT13_RS15625 -> ATP + IDP in the cytosol. ATP:IDP phosphotransferase (reversible) (No1) (EC 2.7.4.6), encoded by RTMO05248 or RTMO04294.
- ATP + IDP + 0.30175 prot_AOT13_RS15625 -> ADP + ITP in the cytosol. ATP:IDP phosphotransferase (No1) (EC 2.7.4.6), encoded by RTMO05248 or RTMO04294.
- P1,P4-Bis(5'-guanosyl) tetraphosphate; + H2O -> GMP + GTP in the cytosol. P1,P4-bis(5'-guanosyl)-tetraphosphate guanylylhydrolase, no gene assigned.
- GMP + GTP -> P1,P4-Bis(5'-guanosyl) tetraphosphate; + H2O in the cytosol. P1,P4-bis(5'-guanosyl)-tetraphosphate guanylylhydrolase (reversible), no gene assigned.
- P1,P4-Bis(5'-xanthosyl) tetraphosphate; + H2O -> XTP; + Xanthosine in the cytosol. P1,P4-Bis(5'-nucleosyl)-tetraphosphate nucleotidohydrolase, no gene assigned.
- XTP; + H2O -> Pyrophosphate + Xanthosine in the cytosol. XTP pyrophosphohydrolase;, no gene assigned.
- XTP; + Xanthosine -> P1,P4-Bis(5'-xanthosyl) tetraphosphate; + H2O in the cytosol. P1,P4-Bis(5'-nucleosyl)-tetraphosphate nucleotidohydrolase (reversible), no gene assigned.
- Pyrophosphate + Xanthosine -> XTP; + H2O in the cytosol. XTP pyrophosphohydrolase; (reversible), no gene assigned.
- 1-(5'-Phosphoribosyl)-5-amino-4-imidazolecarboxamide + H+ + Pyrophosphate + 0.046378 prot_AOT13_RS17360 -> 5-Amino-4-imidazolecarboxyamide + 5-Phospho-alpha-D-ribose 1-diphosphate in the cytosol. 1-(5-Phosphoribosyl)-5-amino-4-imidazolecarboxamide:pyrophosphate phosphoribosyltransferase (No1) (EC 2.4.2.7), encoded by RTMO04957.
- 5-Amino-4-imidazolecarboxyamide + 5-Phospho-alpha-D-ribose 1-diphosphate + 0.02559 prot_AOT13_RS17360 -> 1-(5'-Phosphoribosyl)-5-amino-4-imidazolecarboxamide + H+ + Pyrophosphate in the cytosol. 1-(5-Phosphoribosyl)-5-amino-4-imidazolecarboxamide:pyrophosphate phosphoribosyltransferase (reversible) (No1) (EC 2.4.2.7), encoded by RTMO04957.